Cardiolipin Biosynthesis CL(22:6(4Z,7Z,10Z,13Z,16Z,19Z)/16:1(9Z)/16:0/14:0) (SMP0690109)

Organism: Rattus norvegicus
Category: Metabolite Pathway / Metabolic
Propagated by homology from SMP0237121

Description:
Cardiolipin (CL) is an important component of the inner mitochondrial membrane where it constitutes about 20% of the total lipid composition. It is essential for the optimal function of numerous enzymes that are involved in mitochondrial energy metabolism (Wikipedia). Cardiolipin biosynthesis occurs mainly in the mitochondria, but there also exists an alternative synthesis route for CDP-diacylglycerol that takes place in the endoplasmic reticulum. This second route may supplement this pathway. All membrane-localized enzymes are coloured dark green in the image. First, dihydroxyacetone phosphate (or glycerone phosphate) from glycolysis is used by the cytosolic enzyme glycerol-3-phosphate dehydrogenase [NAD(+)] to synthesize sn-glycerol 3-phosphate. Second, the mitochondrial outer membrane enzyme glycerol-3-phosphate acyltransferase esterifies an acyl-group to the sn-1 position of sn-glycerol 3-phosphate to form 1-acyl-sn-glycerol 3-phosphate (lysophosphatidic acid or LPA). Third, the enzyme 1-acyl-sn-glycerol-3-phosphate acyltransferase converts LPA into phosphatidic acid (PA or 1,2-diacyl-sn-glycerol 3-phosphate) by esterifying an acyl-group to the sn-2 position of the glycerol backbone. PA is then transferred to the inner mitochondrial membrane to continue cardiolipin synthesis. Fourth, magnesium-dependent phosphatidate cytidylyltransferase catalyzes the conversion of PA into CDP-diacylglycerol. Fifth, CDP-diacylglycerol--glycerol-3-phosphate 3-phosphatidyltransferase synthesizes phosphatidylglycerophosphate (PGP). Sixth, phosphatidylglycerophosphatase and protein-tyrosine phosphatase dephosphorylates PGP to form phosphatidylglycerol (PG). Last, cardiolipin synthase catalyzes the synthesis of cardiolipin by transferring a phosphatidyl group from a second CDP-diacylglycerol to PG. It requires a divalent metal cation cofactor.

References:
PMID 15057822, PMID 22673903, PMID 15489334, PMID 15632090